HB (cumbof/muODE): S-methyl-5-thio-alpha-D-ribose 1-phosphate degradation II
Organism: an organism or community that the file does not name
3 reactions and 3 genes.

1. O-acetyl-L-homoserine:methanethiol 3-amino-3-carboxypropyltransferase, EC 2.5.1.49
   MTTL + O-Acetyl-L-homoserine => H+ + L-Methionine + Acetate  (cytosol)
   Genes: DS996841_1_542 or DS996851_1_88

2. O-acetyl-L-homoserine:hydrogen sulfide S-(3-amino-3-carboxypropyl)transferase, EC 2.5.1.49
   O-Acetyl-L-homoserine + H2S => Acetate + Homocysteine  (cytosol)
   Genes: DS996841_1_542 or DS996851_1_88

3. O3-acetyl-L-serine:thiosulfate 2-amino-2-carboxyethyltransferase (reducing, L-cysteine-forming), EC 2.5.1.49
   O-Acetyl-L-serine + H2S2O3 + trdrd => H+ + Acetate + L-Cysteine + trdox + Sulfite  (cytosol)
   Genes: DS996841_1_542 or DS996841_1_545 or DS996851_1_88